2702.502 (emmamglass/bacterialvaginosis_interactions): D-Glutamine and D-glutamate metabolism
Organism: Gardnerella vaginalis
3 reactions and 3 genes.
The model file names no subsystems; reactions are grouped by the subsystem or pathway that their identifiers have in BiGG, VMH, KEGG or MetaCyc, so a group may be only a fragment of its pathway.
The model names genes by KEGG entries, such as gva:HMPREF0424_0440. These are probably homologs, not this organism's own genes.

1. Glutamate Racemase, EC 5.1.1.3
   L-Glutamate ⇌ D-Glutamate  (cytosol)
   Genes: gva:HMPREF0424_0440

2. UDP-N-acetylmuramoyl-L-alanine:D-glutamate ligase(ADP-forming), EC 6.3.2.9
   UDP-N-acetylmuramoyl-L-alanine + ATP + D-Glutamate → UDP-N-acetylmuramoyl-L-alanyl-D-glutamate + ADP + Phosphate + H+  (cytosol)
   Genes: gva:HMPREF0424_1103

3. UDP-N-acetylmuramate:L-alanine ligase (ADP-forming), EC 6.3.2.8
   ATP + L-Alanine + UDP-MurNAc → ADP + Phosphate + H+ + UDP-N-acetylmuramoyl-L-alanine  (cytosol)
   Genes: gva:HMPREF0424_1100